fatty acid beta-oxidation (peroxisome, yeast) in an organism or community that the file does not name
Subsystem of bsubtilis (hollowjellyfish0405/GEM-Analysis-gapseq-AlphaGEM-Zebrafish), a genome-scale metabolic model of an organism or community that the file does not name. It holds 19 reactions and 3 genes.

- CoA + 3-Oxoadipyl-CoA -> Acetyl-CoA + Succinyl-CoA in the cytosol. Succinyl-CoA:acetyl-CoA C-acyltransferase (EC 2.3.1.9, 2.3.1.16), encoded by (sp_O32177_O32177 and sp_P45855_P45855) or sp_O07618_O07618.
- Acetyl-CoA + Propionyl-CoA <-> CoA + 2-Methylacetoacetyl-CoA in the cytosol. acetyl-CoA:propanoyl-CoA 2-C-acetyltransferase (EC 2.3.1.9, 2.3.1.16), encoded by (sp_O32177_O32177 and sp_P45855_P45855) or sp_O07618_O07618.
- Acetyl-CoA + Butyryl-CoA <-> CoA + 3-Oxohexanoyl-CoA in the cytosol. butanoyl-CoA:acetyl-CoA C-butanoyltransferase (EC 2.3.1.9, 2.3.1.16), encoded by (sp_O32177_O32177 and sp_P45855_P45855) or sp_O07618_O07618.
- Acetyl-CoA + Octanoyl-CoA <-> CoA + 3-Oxodecanoyl-CoA in the cytosol. Octanoyl-CoA:acetyl-CoA C-acyltransferase (EC 2.3.1.9, 2.3.1.16), encoded by (sp_O32177_O32177 and sp_P45855_P45855) or sp_O07618_O07618.
- Acetyl-CoA + Myristoyl-CoA <-> CoA + 3-Oxopalmitoyl-CoA in the cytosol. myristoyl-CoA:acetylCoA C-myristoyltransferase (EC 2.3.1.9, 2.3.1.16), encoded by (sp_O32177_O32177 and sp_P45855_P45855) or sp_O07618_O07618.
- Acetyl-CoA + Decanoyl-CoA <-> CoA + 3-Oxododecanoyl-CoA in the cytosol. Decanoyl-CoA:acetyl-CoA C-acyltransferase (EC 2.3.1.9, 2.3.1.16), encoded by (sp_O32177_O32177 and sp_P45855_P45855) or sp_O07618_O07618.
- Acetyl-CoA + Hexanoyl-CoA <-> CoA + 3-Oxooctanoyl-CoA in the cytosol. Hexanoyl-CoA:acetyl-CoA C-acyltransferase (EC 2.3.1.9, 2.3.1.16), encoded by (sp_O32177_O32177 and sp_P45855_P45855) or sp_O07618_O07618.
- CoA + Benzoyl acetyl-CoA <-> H+ + Acetyl-CoA + Benzoyl-CoA in the cytosol. rxn03796 (EC 2.3.1.9, 2.3.1.16), encoded by (sp_O32177_O32177 and sp_P45855_P45855) or sp_O07618_O07618.
- Acetyl-CoA + Acyl-CoA <-> CoA + 3-Oxoacyl-CoA in the cytosol. Acyl-CoA:acetyl-CoA C-acyltransferase (EC 2.3.1.9, 2.3.1.16), encoded by (sp_O32177_O32177 and sp_P45855_P45855) or sp_O07618_O07618.
- Acetyl-CoA + Lauroyl-CoA <-> CoA + 3-Oxotetradecanoyl-CoA in the cytosol. Lauroyl-CoA:acetyl-CoA C-acyltransferase (EC 2.3.1.9, 2.3.1.16), encoded by (sp_O32177_O32177 and sp_P45855_P45855) or sp_O07618_O07618.
- Acetyl-CoA + OPC6-CoA <-> CoA + 3-Oxo-OPC8-CoA in the cytosol. rxn07681 (EC 2.3.1.9, 2.3.1.16), encoded by (sp_O32177_O32177 and sp_P45855_P45855) or sp_O07618_O07618.
- Acetyl-CoA + OPC4-CoA <-> CoA + 3-Oxo-OPC6-CoA in the cytosol. rxn07685 (EC 2.3.1.9, 2.3.1.16), encoded by (sp_O32177_O32177 and sp_P45855_P45855) or sp_O07618_O07618.
- Acetyl-CoA + (+)-7-Isojasmonic acid CoA <-> CoA + 3-Oxo-OPC4-CoA in the cytosol. rxn07689 (EC 2.3.1.9, 2.3.1.16), encoded by (sp_O32177_O32177 and sp_P45855_P45855) or sp_O07618_O07618.
- Acetyl-CoA + (4Z,7Z,10Z,13Z,16Z,19Z)-Docosahexaenoyl-CoA <-> CoA + (6Z,9Z,12Z,15Z,18Z,21Z)-3-Oxotetracosahexa-6,9,12,15,18,21-enoyl-CoA in the cytosol. rxn07727 (EC 2.3.1.9, 2.3.1.16), encoded by (sp_O32177_O32177 and sp_P45855_P45855) or sp_O07618_O07618.
- Acetyl-CoA + (4Z,7Z,10Z,13Z,16Z)-Docosapentaenoyl-CoA <-> CoA + (6Z,9Z,12Z,15Z,18Z)-3-Oxotetracosapenta-6,9,12,15,18-enoyl-CoA in the cytosol. rxn07743 (EC 2.3.1.9, 2.3.1.16), encoded by (sp_O32177_O32177 and sp_P45855_P45855) or sp_O07618_O07618.
- CoA + 7-Methyl-3-oxo-6-octenoyl-CoA <-> Acetyl-CoA + 5-Methylhex-4-enoyl-CoA in the cytosol. 7-methyl-3-oxo-6-octenoyl-CoA:acetyl-CoA C-acyltransferase (EC 2.3.1.9, 2.3.1.16), encoded by (sp_O32177_O32177 and sp_P45855_P45855) or sp_O07618_O07618.
- CoA + 5-Methyl-3-oxo-4-hexenoyl-CoA <-> H+ + Acetyl-CoA + Dimethylacryloyl-CoA in the cytosol. 3-methylcrotonyl-CoA:acetyl-CoA C-acyltransferase (EC 2.3.1.9, 2.3.1.16), encoded by (sp_O32177_O32177 and sp_P45855_P45855) or sp_O07618_O07618.
- CoA + 3alpha,7alpha-Dihydroxy-5beta-24-oxocholestanoyl-CoA -> Propionyl-CoA + Chenodeoxyglycocholoyl-CoA in the cytosol. acetyl-CoA C-acyltransferase, putative / 3-ketoacyl-CoA thiolase, putative (EC 2.3.1.9, 2.3.1.16), encoded by (sp_O32177_O32177 and sp_P45855_P45855) or sp_O07618_O07618.
- CoA + 3-Oxostearoyl-CoA -> H+ + Acetyl-CoA + Palmitoyl-CoA in the cytosol. 3-ketoacyl-CoA thiolase (EC 2.3.1.9, 2.3.1.16), encoded by (sp_O32177_O32177 and sp_P45855_P45855) or sp_O07618_O07618.

Genes: sp_O32177_O32177, sp_P45855_P45855, sp_O07618_O07618